uracil degradation I (reductive) in an organism or community that the file does not name
Subsystem of filtered-Reactions.tbl (DriesClose/Validation-PaRMMoSaHN), a genome-scale metabolic model of an organism or community that the file does not name. It holds 11 reactions and 8 genes.

reaction | equation | compartment | EC | gene rule | PMID
rxn00720_c0: 5,6-Dihydrouracil:NADP+ oxidoreductase | NADP + Hydrouracil ⇌ H+ + NADPH + Uracil | cytosol | 1.3.1.2 | NOEMGP_22230 | -
rxn01028_c0: 5,6-Dihydrothymine:NADP+ oxidoreductase | NADP + Dihydrothymine ⇌ H+ + NADPH + Thymine | cytosol | 1.3.1.2 | NOEMGP_22230 | -
rxn01626_c0: 5,6-Dihydrouracil amidohydrolase | H2O + Hydrouracil → H+ + 3-Ureidopropanoate | cytosol | 3.5.2.2 | NOEMGP_13395 or NOEMGP_15940 or NOEMGP_21255 | -
rxn00654_c0: N-Carbamoyl-beta-alanine amidohydrolase | 2 H+ + H2O + 3-Ureidopropanoate → CO2 + NH3 + beta-Alanine | cytosol | 3.5.1.6 | NOEMGP_07675 or NOEMGP_15945 or NOEMGP_17405 or NOEMGP_21270 | -
rxn02190_c0: 5,6-Dihydrothymine amidohydrolase | H2O + Dihydrothymine ⇌ H+ + 3-Ureidoisobutyrate | cytosol | 3.5.2.2 | NOEMGP_13395 or NOEMGP_15940 or NOEMGP_21255 | -
rxn03188_c0: 3-Ureidoisobutyrate amidohydrolase | 2 H+ + H2O + 3-Ureidoisobutyrate → CO2 + NH3 + 3-Aminoisobutanoate | cytosol | 3.5.1.6 | NOEMGP_07675 or NOEMGP_15945 or NOEMGP_17405 or NOEMGP_21270 | -
rxn15489_c0: 3-Ureidoisobutyrate amidohydrolase | 2 H+ + H2O + 3-Ureidoisobutyrate → CO2 + NH3 + D-3-Amino-isobutanoate | cytosol | 3.5.1.6 | NOEMGP_07675 or NOEMGP_15945 or NOEMGP_17405 or NOEMGP_21270 | -
rxn15490_c0: 3-Ureidoisobutyrate amidohydrolase | 2 H+ + H2O + 3-Ureidoisobutyrate → CO2 + NH3 + L-3-Amino-isobutyrate | cytosol | 3.5.1.6 | NOEMGP_07675 or NOEMGP_15945 or NOEMGP_17405 or NOEMGP_21270 | -
rxn11754_c0: 5,6-dihydro-5-fluorouracil:NADP+ 5-oxidoreductase | H+ + NADPH + 5-FU ⇌ NADP + 5-Fluorodihydrouracil | cytosol | 1.3.1.2 | NOEMGP_22230 | -
rxn11755_c0: 5,6-dihydro-5-fluorouracil amidohydrolase | H2O + 5-Fluorodihydrouracil ⇌ H+ + 2-Fluoro-3-ureidopropionic acid | cytosol | 3.5.2.2 | NOEMGP_13395 or NOEMGP_15940 or NOEMGP_21255 | -
rxn11756_c0: alpha-fluoro-beta-ureidopropionic acid amidohydrolase | 2 H+ + H2O + 2-Fluoro-3-ureidopropionic acid → CO2 + NH3 + alpha-Fluoro-beta-alanine | cytosol | 3.5.1.6 | NOEMGP_07675 or NOEMGP_15945 or NOEMGP_17405 or NOEMGP_21270 | -

Genes: NOEMGP_07675, NOEMGP_15945, NOEMGP_17405, NOEMGP_21270, NOEMGP_22230, NOEMGP_13395, NOEMGP_15940, NOEMGP_21255